Pyrimidine metabolism in Thermococcus gammatolerans (strain DSM 15229 / JCM 11827 / EJ3)
Subsystem of Path2Models BMID000000141795, a genome-scale metabolic model of Thermococcus gammatolerans (strain DSM 15229 / JCM 11827 / EJ3). It holds 52 reactions and 66 genes.
The model assigns no subsystems; reactions are grouped by the KEGG pathway of their KEGG reaction, so a group may be only a fragment of its pathway. Arrows are two-way because the pipeline did not curate directions.

- UDP + ADP ⇌ ATP + UMP(2-) in the intracellular. ATP:UMP phosphotransferase (EC 2.7.4.14, 2.7.4.22, 2.7.4.25, 2.7.4.4), encoded by pyrH [TGAM_0361] or cmk [TGAM_1975] or MetaCyc_GHFT_370_MONOMER or MetaCyc_GHFT_1760_MONOMER or MetaCyc_GHFT_2025_MONOMER. KEGG R00158.
- uracil + 5-phosphoribosyl diphosphate ⇌ diphosphate(3-) + UMP(2-) in the intracellular. UMP:diphosphate phospho-alpha-D-ribosyltransferase (EC 2.4.2.9), encoded by upp [TGAM_1406] or MetaCyc_GHFT_1433_MONOMER. KEGG R00966.
- orotate + 5-phosphoribosyl diphosphate ⇌ diphosphate(3-) + orotidine 5'-phosphate(3-) in the intracellular. Orotidine-5'-phosphate:diphosphate phospho-alpha-D-ribosyl-transferase (EC 2.4.2.10), encoded by pyrE [TGAM_1900] or MetaCyc_GHFT_1938_MONOMER. KEGG R01870.
- H(+) + orotidine 5'-phosphate(3-) ⇌ CO(2) + UMP(2-) in the intracellular. orotidine-5'-phosphate carboxy-lyase (UMP-forming) (EC 4.1.1.23), encoded by pyrF [TGAM_1846] or MetaCyc_GHFT_1884_MONOMER. KEGG R00965.
- H2O + UMP(2-) ⇌ uridine + phosphate in the intracellular. Uridine 5'-monophosphate phosphohydrolase (EC 3.1.3.1, 3.1.3.2, 3.1.3.25, 3.1.3.31, 3.1.3.5, 3.1.4.16), encoded by surE [TGAM_1388]. KEGG R00963.
- uridine + phosphate ⇌ uracil + alpha-D-ribose 1-phosphate(2-) in the intracellular. Uridine:phosphate alpha-D-ribosyltransferase (EC 2.4.2.2, 2.4.2.3), encoded by udp [TGAM_1725] or MetaCyc_GHFT_626_MONOMER or MetaCyc_GHFT_1756_MONOMER. KEGG R01876.
- 2'-deoxyuridine + phosphate ⇌ uracil + 2-deoxy-alpha-D-ribose 1-phosphate(2-) in the intracellular. deoxyuridine:orthophosphate 2-deoxy-D-ribosyltransferase (EC 2.4.2.1, 2.4.2.2, 2.4.2.23, 2.4.2.4), encoded by TGAM_RS09025 [TGAM_1786] or MetaCyc_GHFT_1819_MONOMER. KEGG R02484.
- thymidine + phosphate ⇌ thymine + 2-deoxy-alpha-D-ribose 1-phosphate(2-) in the intracellular. thymidine:phosphate deoxy-alpha-D-ribosyltransferase (EC 2.4.2.2, 2.4.2.4), encoded by TGAM_RS09025 [TGAM_1786] or MetaCyc_GHFT_1819_MONOMER. KEGG R01570.
- H2O + pseudouridine 5'-phosphate(2-) ⇌ uracil + D-ribose 5-phosphate in the intracellular. uracil hydro-lyase (adding D-ribose 5-phosphate;pseudouridine-5'-phosphate-forming) (EC 3.2.-.-, 4.2.1.70), encoded by MetaCyc_GHFT_930_MONOMER. KEGG R01055.
- H(+) + H2O + cytosine ⇌ NH4(+) + uracil in the intracellular. Cytosine aminohydrolase (EC 3.5.4.1), no gene assigned. KEGG R00974.
- H(+) + H2O + CTP(3-) ⇌ UTP (3-) + NH4(+) in the intracellular. CTP aminohydrolase (EC 3.5.4.13), encoded by dcd [TGAM_0490]. KEGG R00568.
- 2 H(+) + CTP(3-) + ADP + phosphate ⇌ UTP (3-) + NH4(+) + ATP in the intracellular. UTP:ammonia ligase (ADP-forming) (EC 6.3.4.2), encoded by pyrG [TGAM_1661]. KEGG R00571.
- H(+) + H2O + dCTP(3-) ⇌ NH4(+) + dUTP(3-) in the intracellular. dCTP aminohydrolase (EC 3.5.4.13, 3.5.4.14), encoded by dcd [TGAM_0490] or MetaCyc_GHFT_503_MONOMER. KEGG R02325.
- thioredoxin disulfide + H2O + dUTP(3-) ⇌ UTP (3-) + thioredoxin in the intracellular. 2'-Deoxyuridine 5'-triphosphate:oxydized-thioredoxin 2'-oxidoreductase (EC 1.17.4.2), encoded by TGAM_RS00820 [TGAM_0161]. KEGG R02023.
- thioredoxin + UDP ⇌ thioredoxin disulfide + H2O + dUDP in the intracellular. 2'-Deoxyuridine 5'-diphosphate:oxidized-thioredoxin 2'-oxidoreductase (EC 1.17.4.1), encoded by TGAM_RS02155 [TGAM_0422] or MetaCyc_GHFT_433_MONOMER. KEGG R02018.
- H(+) + ATP + dUDP ⇌ dUTP(3-) + ADP in the intracellular. ATP:dUDP phosphotransferase (EC 2.7.4.6), encoded by ndk [TGAM_1873] or MetaCyc_GHFT_1911_MONOMER. KEGG R02331.
- H2O + dUTP(3-) ⇌ H(+) + diphosphate(3-) + dUMP in the intracellular. dUTP nucleotidohydrolase (EC 3.6.1.19, 3.6.1.23), encoded by TGAM_RS00855 [TGAM_0168] or MetaCyc_GHFT_503_MONOMER. KEGG R02100.
- H(+) + (6R)-5,10-methylenetetrahydrofolate + dUMP + NADPH ⇌ dTMP + NADP(+) + (6S)-5,6,7,8-tetrahydrofolate in the intracellular. 5,10-methylenetetrahydrofolate,NADPH:dUMP C-methyltransferase (EC 2.1.1.148), encoded by thyX [TGAM_1151] or MetaCyc_GHFT_1177_MONOMER. KEGG R06613.
- dTDP + ADP ⇌ dTMP + ATP in the intracellular. ATP:dTMP phosphotransferase (EC 2.7.4.12, 2.7.4.9), encoded by tmk [TGAM_1769] or MetaCyc_GHFT_1801_MONOMER. KEGG R02094.
- H2O + dTMP ⇌ thymidine + phosphate in the intracellular. Thymidylate 5'-phosphohydrolase (EC 3.1.3.35, 3.1.3.5), encoded by surE [TGAM_1388]. KEGG R01569.
- H(+) + dTMP + ADP ⇌ ATP + thymidine in the intracellular. ATP:thymidine 5'-phosphotransferase (EC 2.7.1.21), encoded by TGAM_RS02595 [TGAM_0508] or MetaCyc_GHFT_523_MONOMER. KEGG R01567.
- H(+) + thioredoxin disulfide + NADPH ⇌ thioredoxin + NADP(+) in the intracellular. NADPH:oxidized-thioredoxin oxidoreductase (EC 1.6.4.5, 1.8.1.9), encoded by trxB [TGAM_0180] or MetaCyc_GHFT_184_MONOMER. KEGG R02016.
- thioredoxin + CTP(3-) ⇌ thioredoxin disulfide + H2O + dCTP(3-) in the intracellular. 2'-Deoxyuridine 5'-triphosphate:oxydized-thioredoxin 2'-oxidoreductase (EC 1.17.4.2), encoded by TGAM_RS00820 [TGAM_0161]. KEGG R02022.
- H(+) + ATP + dCDP ⇌ dCTP(3-) + ADP in the intracellular. ATP:dCDP phosphotransferase (EC 2.7.4.6), encoded by ndk [TGAM_1873] or MetaCyc_GHFT_1911_MONOMER. KEGG R02326.
- diphosphate(3-) + DNA ⇌ dCTP(3-) + DNA in the intracellular. Deoxycytidine triphosphate:DNA deoxynucleotidyltransferase (DNA-directed) (EC 2.7.7.7), encoded by TGAM_RS00645 [TGAM_0126] or TGAM_RS00650 [TGAM_0127] or priL [TGAM_0344] or pol [TGAM_1455]. KEGG R00377.
- diphosphate(3-) + DNA ⇌ dTTP(3-) + DNA in the intracellular. deoxythymidine triphosphate:DNA deoxynucleotidyltransferase (DNA-directed) (EC 2.7.7.7), encoded by TGAM_RS00645 [TGAM_0126] or TGAM_RS00650 [TGAM_0127] or priL [TGAM_0344] or pol [TGAM_1455]. KEGG R00378.
- H(+) + dTDP + ATP ⇌ dTTP(3-) + ADP in the intracellular. ATP:dTDP phosphotransferase (EC 2.7.4.6), encoded by ndk [TGAM_1873] or MetaCyc_GHFT_1911_MONOMER. KEGG R02093.
- thioredoxin + CDP ⇌ thioredoxin disulfide + H2O + dCDP in the intracellular. 2'-Deoxycytidine diphosphate:oxidized-thioredoxin 2'-oxidoreductase (EC 1.17.4.1), encoded by TGAM_RS02155 [TGAM_0422]. KEGG R02024.
- dCDP + ADP ⇌ dCMP(2-) + ATP in the intracellular. ATP:dCMP phosphotransferase (EC 2.7.4.14, 2.7.4.25, 2.7.4.-), encoded by cmk [TGAM_1975] or MetaCyc_GHFT_2025_MONOMER. KEGG R01665.
- H2O + dCMP(2-) ⇌ 2'-deoxycytidine + phosphate in the intracellular. 2'-Deoxycytidine 5'-monophosphate phosphohydrolase (EC 3.1.3.-, 3.1.3.5), encoded by surE [TGAM_1388]. KEGG R01664.
- H(+) + H2O + 2'-deoxycytidine ⇌ NH4(+) + 2'-deoxyuridine in the intracellular. Deoxycytidine aminohydrolase (EC 3.5.4.14, 3.5.4.5), no gene assigned. KEGG R02485.
- H(+) + dUMP + ADP ⇌ ATP + 2'-deoxyuridine in the intracellular. ATP:deoxyuridine 5'-phosphotransferase (EC 2.7.1.21, 2.7.1.76), encoded by TGAM_RS02595 [TGAM_0508] or MetaCyc_GHFT_523_MONOMER. KEGG R02099.
- H(+) + H2O + dCMP(2-) ⇌ NH4(+) + dUMP in the intracellular. dCMP aminohydrolase (EC 3.5.4.12, 3.5.4.14), encoded by TGAM_RS05450 [TGAM_1074] or MetaCyc_GHFT_1098_MONOMER. KEGG R01663.
- dUDP + ADP ⇌ dUMP + ATP in the intracellular. ATP:dUMP phosphotransferase (EC 2.7.4.14, 2.7.4.22, 2.7.4.25, 2.7.4.4, 2.7.4.9, 2.7.4.-), encoded by tmk [TGAM_1769]. KEGG R02098.
- H(+) + H2O + cytidine ⇌ NH4(+) + uridine in the intracellular. Cytidine aminohydrolase (EC 3.5.4.5), no gene assigned. KEGG R01878.
- H(+) + uridine + GTP ⇌ H(+) + GDP(2-) + UMP(2-) in the intracellular. GTP:uridine 5'-phosphotransferase (EC 2.7.1.48), no gene assigned. KEGG R00968.
- H(+) + cytidine + GTP ⇌ H(+) + GDP(2-) + CMP in the intracellular. GTP:cytidine 5'-phosphotransferase (EC 2.7.1.-, 2.7.1.48), no gene assigned. KEGG R00517.
- H(+) + diphosphate(3-) + UMP(2-) ⇌ UTP (3-) + H2O in the intracellular. Uridine triphosphate pyrophosphohydrolase (EC 3.1.3.31, 3.1.4.1, 3.6.1.19, 3.6.1.23, 3.6.1.8, 3.6.1.9), encoded by TGAM_RS00855 [TGAM_0168]. KEGG R00662.
- diphosphate(3-) + A 3'-phosphopolynucleotide ⇌ UTP (3-) + A 3'-phosphopolynucleotide in the intracellular. UTP:RNA uridylyltransferase (EC 2.7.7.48, 2.7.7.52, 2.7.7.6), encoded by TGAM_RS02550 [TGAM_0499] or spt4 [TGAM_0500] or TGAM_0803 or TGAM_RS04620 [TGAM_0906] or TGAM_RS05105 [TGAM_1003] or rpoA2 [TGAM_1924] or TGAM_RS09750 [TGAM_1925] or TGAM_RS09755 [TGAM_1926] or TGAM_RS09760 [TGAM_1927] or TGAM_RS09955 [TGAM_1961] or TGAM_RS09965 [TGAM_1962] or TGAM_RS09990 [TGAM_1966] or TGAM_RS05320 [TGAM_1048]. KEGG R00443.
- A 3'-phosphopolynucleotide + CTP(3-) ⇌ diphosphate(3-) + A 3'-phosphopolynucleotide in the intracellular. CTP:RNA cytidylyltransferase (DNA-directed) (EC 2.7.7.48, 2.7.7.6), encoded by TGAM_RS02550 [TGAM_0499] or spt4 [TGAM_0500] or TGAM_0803 or TGAM_RS04620 [TGAM_0906] or TGAM_RS05105 [TGAM_1003] or rpoA2 [TGAM_1924] or TGAM_RS09750 [TGAM_1925] or TGAM_RS09755 [TGAM_1926] or TGAM_RS09760 [TGAM_1927] or TGAM_RS09955 [TGAM_1961] or TGAM_RS09965 [TGAM_1962] or TGAM_RS09990 [TGAM_1966] or TGAM_RS05320 [TGAM_1048]. KEGG R00442.
- H(+) + UDP + ATP ⇌ UTP (3-) + ADP in the intracellular. ATP:UDP phosphotransferase (EC 2.7.4.6), encoded by ndk [TGAM_1873]. KEGG R00156.
- 2 H(+) + CTP(3-) + ADP + L-glutamate + phosphate ⇌ UTP (3-) + H2O + ATP + L-glutamine zwitterion in the intracellular. UTP:L-glutamine amido-ligase (ADP-forming) (EC 6.3.4.2), encoded by pyrG [TGAM_1661] or MetaCyc_GHFT_1692_MONOMER. KEGG R00573.
- H2O + 2 ATP + L-glutamine zwitterion + bicarbonate ⇌ 2 H(+) + carbamoyl phosphate(2-) + 2 ADP + L-glutamate + phosphate in the intracellular. hydrogen-carbonate:L-glutamine amido-ligase (ADP-forming, carbamate-phosphorylating) (EC 6.3.5.5), encoded by TGAM_RS10940 [TGAM_2156] or MetaCyc_GHFT_1178_MONOMER. KEGG R00575.
- H(+) + N-carbamoyl-L-aspartate(2-) + phosphate ⇌ carbamoyl phosphate(2-) + L-aspartate(1-) in the intracellular. carbamoyl-phosphate:L-aspartate carbamoyltransferase (EC 2.1.3.2), encoded by pyrB [TGAM_2088] or pyrI [TGAM_2089] or MetaCyc_GHFT_2142_MONOMER or MetaCyc_GHFT_2141_MONOMER. KEGG R01397.
- H2O + dCDP ⇌ H(+) + dCMP(2-) + phosphate in the intracellular. dCDP nucleotidohydrolase (EC 3.6.1.12, 3.6.1.15, 3.6.1.19, 3.6.1.6, 3.6.1.9), encoded by cmk [TGAM_1975]. KEGG R01667.
- orotate + succinate(2-) ⇌ (S)-dihydroorotate + fumarate(2-) in the intracellular. (S)-dihydroorotate:fumarate oxidoreductase (EC 1.3.98.1), encoded by TGAM_RS01815 [TGAM_0356] or MetaCyc_GHFT_364_MONOMER. KEGG R01867.
- H2O + (S)-dihydroorotate ⇌ H(+) + N-carbamoyl-L-aspartate(2-) in the intracellular. (S)-dihydroorotate amidohydrolase (EC 3.5.2.3), encoded by TGAM_RS01675 [TGAM_0330] or MetaCyc_GHFT_335_MONOMER. KEGG R01993.
- orotate + a quinol ⇌ a quinone + (S)-dihydroorotate in the intracellular. (S)-dihydroorotate:quinone oxidoreductase (EC 1.3.5.2), encoded by TGAM_RS01815 [TGAM_0356]. KEGG R01868.
- H(+) + NADH(2-) + orotate ⇌ (S)-dihydroorotate + NAD(+) in the intracellular. (S)-dihydroorotate:NAD+ oxidoreductase (EC 1.3.1.14, 1.3.3.2, 1.3.99.11), encoded by TGAM_RS01815 [TGAM_0356] or MetaCyc_GHFT_334_MONOMER. KEGG R01869.
- H(+) + CDP + ATP ⇌ CTP(3-) + ADP in the intracellular. ATP:CDP phosphotransferase (EC 2.7.4.3, 2.7.4.6), encoded by ndk [TGAM_1873] or MetaCyc_GHFT_1911_MONOMER. KEGG R00570.
- CDP + ADP ⇌ ATP + CMP in the intracellular. ATP:CMP phosphotransferase (EC 2.7.4.14, 2.7.4.25, 2.7.4.3), encoded by cmk [TGAM_1975] or MetaCyc_GHFT_2025_MONOMER. KEGG R00512.
- H2O + CMP ⇌ cytidine + phosphate in the intracellular. Cytidine-5'-monophosphate phosphohydrolase (EC 3.1.3.1, 3.1.3.2, 3.1.3.5), encoded by surE [TGAM_1388]. KEGG R00511.

Genes: TGAM_RS02155, MetaCyc_GHFT_433_MONOMER, pyrH, cmk, MetaCyc_GHFT_370_MONOMER, MetaCyc_GHFT_1760_MONOMER, MetaCyc_GHFT_2025_MONOMER, thyX, MetaCyc_GHFT_1177_MONOMER, TGAM_RS10940, MetaCyc_GHFT_1178_MONOMER, pyrB, pyrI, MetaCyc_GHFT_2142_MONOMER, MetaCyc_GHFT_2141_MONOMER, TGAM_RS01675, MetaCyc_GHFT_335_MONOMER, TGAM_RS01815, MetaCyc_GHFT_364_MONOMER, pyrE, MetaCyc_GHFT_1938_MONOMER, TGAM_RS02550, spt4, TGAM_0803, TGAM_RS04620, TGAM_RS05105, rpoA2, TGAM_RS09750, TGAM_RS09755, TGAM_RS09760, TGAM_RS09955, TGAM_RS09965, TGAM_RS09990, TGAM_RS05320, ndk, dcd, pyrG, MetaCyc_GHFT_1692_MONOMER, upp, MetaCyc_GHFT_1433_MONOMER, surE, udp, MetaCyc_GHFT_626_MONOMER, MetaCyc_GHFT_1756_MONOMER, MetaCyc_GHFT_1911_MONOMER, trxB, MetaCyc_GHFT_184_MONOMER, TGAM_RS00820, MetaCyc_GHFT_503_MONOMER, TGAM_RS00645, TGAM_RS00650, priL, pol, TGAM_RS05450, MetaCyc_GHFT_1098_MONOMER, tmk, TGAM_RS02595, MetaCyc_GHFT_523_MONOMER, TGAM_RS09025, MetaCyc_GHFT_1819_MONOMER, MetaCyc_GHFT_1801_MONOMER, pyrF, MetaCyc_GHFT_1884_MONOMER, TGAM_RS00855, MetaCyc_GHFT_334_MONOMER, MetaCyc_GHFT_930_MONOMER